One subsystem of AGORA2 Haemophilus influenzae Rd KW20, a genome-scale metabolic model of Haemophilus influenzae Rd KW20, version 2.01: 20 reactions and 10 genes.
Reactions are grouped by the subsystem they have in other AGORA2 strains.

- 2-Demethylmenaquinol 8 + S-Adenosyl-L-methionine -> S-Adenosyl-L-homocysteine + proton + Menaquinol 8 in the cytoplasm. S-adenosylmethione:2-demthylmenaquinole methyltransferase (menaquinone 8) (EC 2.1.1.163), no gene assigned.
- 2-Demethylmenaquinone 8 + S-Adenosyl-L-methionine <-> S-Adenosyl-L-homocysteine + proton + Menaquinone 8 in the cytoplasm. S-adenosylmethione:2-demthylmenaquinone methyltransferase (menaquinone 8), encoded by 71421.8.97.peg.
- chorismate -> 4-hydroxybenzoate + Pyruvate in the cytoplasm. Chorismate pyruvate lyase (EC 4.1.3.40), no gene assigned.
- 4-hydroxybenzoate + all-trans-Octaprenyl diphosphate -> 3-Octaprenyl-4-hydroxybenzoate + Diphosphate in the cytoplasm. Hydroxybenzoate octaprenyltransferase (EC 2.5.1.39), no gene assigned.
- 3-Octaprenyl-4-hydroxybenzoate + proton -> 2-Octaprenylphenol + Carbon dioxide in the cytoplasm. Octaprenyl-hydroxybenzoate decarboxylase (EC 4.1.1.-), no gene assigned.
- 2-Octaprenylphenol + 2 ATP + 3 Water + Nicotinamide adenine dinucleotide -> 2-Octaprenyl-6-hydroxyphenol + 2 ADP + 3 proton + Nicotinamide adenine dinucleotide - reduced + 2 hydrogenphosphate in the cytoplasm. 2-Octaprenylphenol hydroxylase (anaerobic), no gene assigned.
- 2-Octaprenyl-6-hydroxyphenol + S-Adenosyl-L-methionine -> 2-Octaprenyl-6-methoxyphenol + S-Adenosyl-L-homocysteine + proton in the cytoplasm. 2-octaprenyl-6-hydroxyphenol methylase (EC 2.1.1.222, 2.1.1.64), no gene assigned.
- 2-Octaprenyl-6-methoxyphenol + 2 ATP + 3 Water + Nicotinamide adenine dinucleotide -> 2-Octaprenyl-6-methoxy-1,4-benzoquinol + 2 ADP + 3 proton + Nicotinamide adenine dinucleotide - reduced + 2 hydrogenphosphate in the cytoplasm. 2-octaprenyl-6-methoxyphenol hydroxylase (anaerobic) (EC 1.14.13.-), no gene assigned.
- 2-Octaprenyl-6-methoxy-1,4-benzoquinol + S-Adenosyl-L-methionine -> 2-Octaprenyl-3-methyl-6-methoxy- 1,4-benzoquinol + S-Adenosyl-L-homocysteine + proton in the cytoplasm. 2-Octaprenyl-6-methoxy-benzoquinol methylase (EC 2.1.1.201), no gene assigned.
- 2-Octaprenyl-3-methyl-6-methoxy- 1,4-benzoquinol + 2 ATP + 3 Water + Nicotinamide adenine dinucleotide -> 2-Octaprenyl-3-methyl-5-hydroxy-6-methoxy-1,4-benzoquinol + 2 ADP + 3 proton + Nicotinamide adenine dinucleotide - reduced + 2 hydrogenphosphate in the cytoplasm. 2-Octaprenyl-3-methyl-6-methoxy-1,4-benzoquinol hydroxylase (anaerobic) (EC 1.14.13.-), no gene assigned.
- 2-Octaprenyl-3-methyl-5-hydroxy-6-methoxy-1,4-benzoquinol + S-Adenosyl-L-methionine -> S-Adenosyl-L-homocysteine + proton + Ubiquinol-8 in the cytoplasm. 3-Dimethylubiquinonol 3-methyltransferase (EC 2.1.1.64), no gene assigned.
- chorismate <-> Isochorismate in the cytoplasm. isochorismate synthase (EC 5.4.99.6), encoded by 71421.8.300.peg.
- 2-Oxoglutarate + proton + Isochorismate -> 2-Succinyl-5-enolpyruvyl-6-hydroxy-3-cyclohexene-1-carboxylate + Carbon dioxide in the cytoplasm. 2-succinyl-5-enolpyruvyl-6-hydroxy-3-cyclohexene-1-carboxylic-acid synthase (EC 2.2.1.9), encoded by 71421.8.299.peg.
- 2-Succinyl-5-enolpyruvyl-6-hydroxy-3-cyclohexene-1-carboxylate -> 2-Succinyl-6-hydroxy-2,4-cyclohexadiene-1-carboxylate + Pyruvate in the cytoplasm. 2-succinyl-6-hydroxy-2,4-cyclohexadiene-1-carboxylate synthase (EC 4.2.99.20), encoded by 71421.8.298.peg.
- 2-Succinyl-6-hydroxy-2,4-cyclohexadiene-1-carboxylate -> Water + o-Succinylbenzoate in the cytoplasm. O-succinylbenzoate-CoA synthase (EC 4.2.1.-), encoded by 71421.8.1010.peg.
- ATP + Coenzyme A + o-Succinylbenzoate -> AMP + Diphosphate + O-Succinylbenzoyl-CoA in the cytoplasm. o-succinylbenzoate-CoA ligase (EC 6.2.1.26), encoded by 71421.8.199.peg.
- proton + O-Succinylbenzoyl-CoA -> 1,4-Dihydroxy-2-naphthoyl-CoA + Water in the cytoplasm. 1,4-dihydroxy-2-naphthoyl-CoA synthase, encoded by HI0968.
- 1,4-Dihydroxy-2-naphthoyl-CoA + Water -> Coenzyme A + 1,4-Dihydroxy-2-naphthoate + proton in the cytoplasm. 1,4-dihydroxy-2-naphthoyl-CoA hydrolase, encoded by 71421.8.1213.peg.
- 1,4-Dihydroxy-2-naphthoate + all-trans-Octaprenyl diphosphate -> 2-Demethylmenaquinone 8 + Carbon dioxide + proton + Diphosphate in the cytoplasm. 1,4-dihydroxy-2-naphthoate octaprenyltransferase, encoded by 71421.8.528.peg.
- O-Succinylbenzoyl-CoA -> Coenzyme A + 1,4-Dihydroxy-2-naphthoate in the cytoplasm. naphthoate synthase (EC 4.1.3.36), encoded by 71421.8.1009.peg.

Genes: 71421.8.97.peg, 71421.8.528.peg, HI0968, 71421.8.300.peg, 71421.8.1213.peg, 71421.8.1009.peg, 71421.8.299.peg, 71421.8.298.peg, 71421.8.199.peg, 71421.8.1010.peg

Subsystem: Ubiquinone and other terpenoid-quinone biosynthesis